Pentose phosphate pathway in Salmonella enterica subsp enterica serovar Enteritidis str PT23
Subsystem of AGORA2 Salmonella enterica subsp enterica serovar Enteritidis str PT23, a genome-scale metabolic model of Salmonella enterica subsp enterica serovar Enteritidis str PT23, version 2.01. It holds 31 reactions and 51 genes.

1. 5-dehydro-D-gluconate reductase, EC 1.1.1.69
   5-Dehydro-D-gluconate + H+ + NADPH ⇌ D-gluconate + NADP+  (cytosol)
   Genes: (SEE23_RS43185 or SEE23_RS40105) or (WP_000125686.1 or WP_000998685.1)
   MetaNetX MNXR7181

2. D-Glucono-1,5-lactone lactonohydrolase, EC 3.1.1.17
   Gluconolactone + H2O ⇌ D-gluconate + H+  (cytosol)
   Genes: WP_000210984.1
   MetaNetX MNXR5689

3. Gluconate dehydratase, EC 4.2.1.39
   D-gluconate → 2-Dehydro-3-deoxy-D-gluconate + H2O  (cytosol)
   Genes: SEE23_RS26935 or WP_024136185.1 or WP_001273723.1
   MetaNetX MNXR7637

4. gluconokinase, EC 2.7.1.12
   ATP + D-gluconate → 6-Phospho-D-gluconate + ADP + H+  (cytosol)
   Genes: (SEE23_RS33280 or WP_000108340.1 or SEE23_RS40115) or (SEE23_RS40115 or WP_000108340.1 or SEE23_RS33280)
   Rhea 19436; KEGG R01737; MetaNetX MNXR100390

5. 6-phosphogluconate dehydratase, EC 4.2.1.12
   6-Phospho-D-gluconate → 2-Dehydro-3-deoxy-D-gluconate 6-phosphate + H2O  (cytosol)
   Genes: 696868.4.2977_2.peg
   MetaNetX MNXR1874

6. 2-dehydro-3-deoxy-phosphogluconate aldolase, EC 4.1.2.14
   2-Dehydro-3-deoxy-D-gluconate 6-phosphate → Glyceraldehyde 3-phosphate + Pyruvate  (cytosol)

7. Transaldolase, EC 2.2.1.2
   Glyceraldehyde 3-phosphate + Sedoheptulose 7-phosphate ⇌ D-Erythrose 4-phosphate + D-Fructose 6-phosphate  (cytosol)
   Genes: 696868.4.2274_41.peg or 696868.4.914_41.peg
   KEGG R01827; MetaNetX MNXR104715

8. Sedoheptulose 1,7-bisphosphate D-glyceraldehyde-3-phosphate-lyase, EC 4.1.2.13
   Sedoheptulose 1,7-bisphosphate ⇌ Dihydroxyacetone phosphate + D-Erythrose 4-phosphate  (cytosol)
   Genes: SEE23_RS30020 or SEE23_RS42795
   MetaNetX MNXR2186

9. Transketolase, EC 2.2.1.1
   D-Erythrose 4-phosphate + D-xylulose 5-phosphate(2-) ⇌ D-Fructose 6-phosphate + Glyceraldehyde 3-phosphate  (cytosol)
   Genes: 696868.4.1354_42.peg or 696868.4.2273_42.peg or 696868.4.4692_43.peg or 696868.4.4693_44.peg
   KEGG R01830; MetaNetX MNXR104869

10. D-xylulose-5-phosphate:thiamin diphosphate glycolaldehydetransferase
   H+ + Thiamine diphosphate + D-xylulose 5-phosphate(2-) ⇌ alpha,beta-Dihydroxyethyl-ThDP + Glyceraldehyde 3-phosphate  (cytosol)
   Genes: WP_000006777.1

11. Transketolase, EC 2.2.1.1
   alpha-D-Ribose 5-phosphate + D-xylulose 5-phosphate(2-) ⇌ Glyceraldehyde 3-phosphate + Sedoheptulose 7-phosphate  (cytosol)
   Genes: 696868.4.1354_42.peg or 696868.4.2273_42.peg or 696868.4.4692_43.peg or 696868.4.4693_44.peg
   MetaNetX MNXR104868

12. Phosphogluconate Dehydrogenase, EC 1.1.1.351, 1.1.1.44
   6-Phospho-D-gluconate + NADP+ → CO2 + NADPH + D-ribulose 5-phosphate(2-)  (cytosol)
   Genes: 696868.4.1938_18.peg
   Rhea 10119; KEGG R01528; MetaNetX MNXR100389

13. Ribulose 5-Phosphate 3-Epimerase, EC 5.1.3.1
   D-ribulose 5-phosphate(2-) ⇌ D-xylulose 5-phosphate(2-)  (cytosol)
   Genes: WP_000816284.1 or SEE23_RS44805 or SEE23_RS40620
   KEGG R01529; MetaNetX MNXR104083

14. Ribose-5-Phosphate Isomerase, EC 5.3.1.6
   alpha-D-Ribose 5-phosphate ⇌ D-ribulose 5-phosphate(2-)  (cytosol)
   MetaNetX MNXR104084

15. Deoxyribokinase, EC 2.7.1.15
   ATP + 2-deoxy-D-ribose → 2-deoxy-D-ribose 5-phosphate(2-) + ADP + H+  (cytosol)
   Genes: WP_001520529.1 or WP_000350272.1 or SEE23_RS34125 or SEE23_RS27360 or WP_000844728.1
   Rhea 30874; KEGG R02750; MetaNetX MNXR97781

16. Deoxyribose-Phosphate Aldolase, EC 4.1.2.4
   2-deoxy-D-ribose 5-phosphate(2-) → Acetaldehyde + Glyceraldehyde 3-phosphate  (cytosol)
   Rhea 12824; KEGG R01066; MetaNetX MNXR97787

17. 2-Deoxy-D-Ribose 1-Phosphate 1, 5-Phosphomutase Ec:5.4.2.7
   2-Deoxy-D-ribose 1-phosphate ⇌ 2-deoxy-D-ribose 5-phosphate(2-)  (cytosol)
   Genes: (SEE23_RS28705 or WP_000816454.1) or SEE23_RS35655
   MetaNetX MNXR4396

18. glucose 6-phosphate dehydrogenase
   D-Glucose 6-phosphate + NADP+ → 6-phospho-D-glucono-1,5-lactone + H+ + NADPH  (cytosol)
   Genes: SEE23_RS38545 or WP_000301711.1

19. 6-Phosphogluconolactonase, EC 3.1.1.31
   6-phospho-D-glucono-1,5-lactone + H2O → 6-Phospho-D-gluconate + H+  (cytosol)
   Genes: 696868.4.4582_32.peg
   Rhea 12559; KEGG R02035; MetaNetX MNXR102539

20. Glucose dehydrogenase (ubiquinone-8 as acceptor), periplasmatic
   D-glucose [periplasm] + H2O [periplasm] + Ubiquinone-8 [cytosol] → D-gluconate [periplasm] + H+ [periplasm] + Ubiquinol-8 [cytosol]

21. beta-D-Glucose:quinone 1-oxoreductase (menaquinone)
   beta D-glucose + Menaquinone 8 ⇌ Gluconolactone + Menaquinol 8  (cytosol)
   Genes: 696868.4.2235_17.peg or 696868.4.4493_17.peg

22. beta-D-Glucose:quinone 1-oxoreductase (ubiquinone), irreversible
   beta D-glucose + Ubiquinone-8 → Gluconolactone + Ubiquinol-8  (cytosol)
   Genes: 696868.4.2235_17.peg or 696868.4.4493_17.peg

23. ATP:Sedoheptulose 1-Phosphotransferase, EC 2.7.1.3
   Sedoheptulose + ATP ⇌ Sedoheptulose 1-phosphate + ADP + H+  (cytosol)
   Genes: SEE23_RS45195
   KEGG R03819

24. L-idonate 5-dehydrogenase, EC 1.1.1.264
   5-Dehydro-D-gluconate + H+ + NADH ⇌ L-Idonate + NAD+  (cytosol)
   Genes: (WP_000453347.1 or WP_001131635.1 or SEE23_RS40110 or SEE23_RS43195) or (WP_000453347.1 or SEE23_RS43195 or SEE23_RS40110 or WP_001131635.1)
   MetaNetX MNXR21918

25. L-indonate 5-dehydrogenase (NADP), EC 1.1.1.264
   5-Dehydro-D-gluconate + H+ + NADPH → L-Idonate + NADP+  (cytosol)
   Genes: (WP_001131635.1 or SEE23_RS43195 or SEE23_RS40110 or WP_000453347.1) or (WP_001131635.1 or SEE23_RS40110 or SEE23_RS43195 or WP_000453347.1)
   MetaNetX MNXR6719

26. Phosphopentomutase, EC 5.4.2.-, 5.4.2.2, 5.4.2.7
   alpha-D-Ribose 1-phosphate ⇌ alpha-D-Ribose 5-phosphate  (cytosol)
   Genes: (SEE23_RS28705 or WP_000816454.1) or SEE23_RS35655
   MetaNetX MNXR103115

27. Phosphoribosylpyrophosphate Synthetase, EC 2.7.6.1
   ATP + alpha-D-Ribose 5-phosphate ⇌ AMP + H+ + 5-Phospho-alpha-D-ribose 1-diphosphate  (cytosol)
   Genes: (SEE23_RS39790 or WP_001518537.1) or WP_000226831.1
   MetaNetX MNXR103215

28. Ribokinase, EC 2.7.1.15
   ATP + D-ribose → ADP + H+ + alpha-D-Ribose 5-phosphate  (cytosol)
   Genes: WP_000350272.1 or SEE23_RS34125 or WP_000844728.1 or SEE23_RS27360 or WP_001520529.1
   MetaNetX MNXR103431

29. D-Ribulokinase, EC 2.7.1.47
   ATP + D-ribulose → ADP + H+ + D-ribulose 5-phosphate(2-)  (cytosol)
   Genes: (WP_000951810.1 or SEE23_RS30675) or (SEE23_RS37185 or WP_001182156.1)

30. L-ribulokinase (L-ribulose), EC 2.7.1.16
   ATP + L-Ribulose → ADP + H+ + L-Ribulose 5-phosphate  (cytosol)
   Genes: SEE23_RS30675 or WP_000951810.1
   MetaNetX MNXR5448

31. Xylulokinase, EC 2.7.1.17
   ATP + D-xylulose → ADP + H+ + D-xylulose 5-phosphate(2-)  (cytosol)
   Genes: SEE23_RS26735
   KEGG R01639; MetaNetX MNXR105255